Purine synthesis in Streptococcus pneumoniae 2061376
Subsystem of AGORA2 Streptococcus pneumoniae 2061376, a genome-scale metabolic model of Streptococcus pneumoniae 2061376, version 2.01. It holds 11 reactions and 11 genes.

reaction | equation | compartment | EC | gene rule | PMID
adenylsuccinate lyase | N6-(1,2-Dicarboxyethyl)-AMP <-> AMP + Fumarate | cytosol | 4.3.2.2 | AMCSP01_RS03905 | -
adenylosuccinate lyase | (S)-2-[5-Amino-1-(5-phospho-D-ribosyl)imidazole-4-carboxamido]succinate <-> 5-Amino-1-(5-Phospho-D-ribosyl)imidazole-4-carboxamide + Fumarate | cytosol | 4.3.2.2 | AMCSP01_RS03905 | -
Phosphoribosylaminoimidazolecarboxamide Formyltransferase | 10-Formyltetrahydrofolate + 5-Amino-1-(5-Phospho-D-ribosyl)imidazole-4-carboxamide <-> 5-Formamido-1-(5-phospho-D-ribosyl)imidazole-4-carboxamide + 5,6,7,8-Tetrahydrofolate | cytosol | 2.1.2.3 | 914129.3.105_12.peg or 914129.3.106_12.peg | -
IMP Cyclohydrolase | H2O + IMP <-> 5-Formamido-1-(5-phospho-D-ribosyl)imidazole-4-carboxamide | cytosol | 2.1.2.3, 3.5.4.10 | 914129.3.105_12.peg or 914129.3.106_12.peg | -
Glutamine Phosphoribosyldiphosphate Amidotransferase | L-glutamine + H2O + 5-Phospho-alpha-D-ribose 1-diphosphate -> L-glutamate + Diphosphate + 5-Phospho-beta-D-ribosylamine | cytosol | 2.4.2.14 | 914129.3.101.peg | -
phosphoribosylglycinamide synthetase | ATP + Glycine + 5-Phospho-beta-D-ribosylamine -> ADP + N1-(5-Phospho-D-ribosyl)glycinamide + H+ + phosphate | cytosol | 6.3.4.13 | 914129.3.107.peg | -
phosphoribosylglycinamide formyltransferase, irreversible | 10-Formyltetrahydrofolate + N1-(5-Phospho-D-ribosyl)glycinamide -> N2-Formyl-N1-(5-phospho-D-ribosyl)glycinamide + H+ + 5,6,7,8-Tetrahydrofolate | cytosol | 2.1.2.2 | 914129.3.103_3.peg | -
Phosphoribosylformylglycinamidine Synthase | ATP + N2-Formyl-N1-(5-phospho-D-ribosyl)glycinamide + L-glutamine + H2O -> ADP + 2-(Formamido)-N1-(5-phospho-D-ribosyl)acetamidine + L-glutamate + H+ + phosphate | cytosol | 6.3.5.3 | 914129.3.100_5_6.peg or 914129.3.100_5_6.peg | -
phosphoribosylaminoimidazole synthase | ATP + 2-(Formamido)-N1-(5-phospho-D-ribosyl)acetamidine -> ADP + 5-amino-1-(5-phospho-D-ribosyl)imidazole + 2 H+ + phosphate | cytosol | 6.3.3.1 | 914129.3.102_8.peg | -
Phosphoribosylaminoimidazole carboxylase | 5-amino-1-(5-phospho-D-ribosyl)imidazole + ATP + Bicarbonate -> 5-amino-1-(5-phospho-D-ribosyl)imidazole-4-carboxylate + ADP + H+ + phosphate | cytosol | 4.1.1.21 | 914129.3.108_22.peg or 914129.3.109_9.peg | -
phosphoribosylaminoimidazolesuccinocarboxamide synthase | 5-amino-1-(5-phospho-D-ribosyl)imidazole-4-carboxylate + L-aspartate + ATP -> (S)-2-[5-Amino-1-(5-phospho-D-ribosyl)imidazole-4-carboxamido]succinate + ADP + H+ + phosphate | cytosol | 6.3.2.6 | 914129.3.99_10.peg | -

Genes: AMCSP01_RS03905, 914129.3.105_12.peg, 914129.3.106_12.peg, 914129.3.108_22.peg, 914129.3.109_9.peg, 914129.3.103_3.peg, 914129.3.101.peg, 914129.3.107.peg, 914129.3.102_8.peg, 914129.3.99_10.peg, 914129.3.100_5_6.peg